AGORA 1.03 Leuconostoc lactis KACC 91922: Nucleotide interconversion
Organism: Leuconostoc lactis KACC 91922
57 reactions and 28 genes.

1. 2,3-Cyclic UMP 3-nucleotidohydrolase (23PDE2)
   2,3-cyclic UMP(1-) + H2O → 3-UMP(2-) + H+  (cytosol)
   Genes: g.241841.CDS.1397

2. 2,3-Cyclic CMP 3-nucleotidohydrolase (23PDE4)
   2,3-Cyclic CMP + H2O → 3-cmp + H+  (cytosol)
   Genes: g.241841.CDS.1397

3. 2,3-Cyclic AMP 3-nucleotidohydrolase (23PDE7)
   2,3-Cyclic AMP + H2O → 3-AMP(2-) + H+  (cytosol)
   Genes: g.241841.CDS.1397

4. 2,3-Cyclic GMP 3-nucleotidohydrolase (23PDE9)
   2,3-Cyclic GMP + H2O → 3-GMP + H+  (cytosol)
   Genes: g.241841.CDS.1397

5. deoxycytidine kinase (ADAD)
   ATP + Deoxycytidine ⇌ ADP + dCMP + H+  (cytosol)

6. Cytidylate Kinase (dCMP) (CYTK2), EC 2.7.4.13, 2.7.4.14, 2.7.4.25
   ATP + dCMP ⇌ ADP + dCDP  (cytosol)
   Genes: g.241841.CDS.769

7. Nucleoside-Diphosphate Kinase (ATP:dCDP) (NDPK7), EC 2.7.4.6
   ATP + dCDP ⇌ ADP + dCTP  (cytosol)
   Genes: g.241841.CDS.1459

8. adenine deaminase (ADD), EC 3.5.4.2
   Adenine + H2O + H+ → Hypoxanthine + Ammonium  (cytosol)
   Genes: g.241841.CDS.992

9. Adenylate Kinase (ADK1), EC 2.7.4.3
   AMP + ATP ⇌ 2 ADP  (cytosol)
   Genes: g.241841.CDS.514

10. ADPribose Diphosphatase (ADPRDP), EC 3.6.1.13
   ADPribose + H2O → AMP + 2 H+ + alpha-D-Ribose 5-phosphate  (cytosol)
   Genes: g.241841.CDS.685

11. Adenylosuccinate Synthase (ADSS), EC 6.3.4.4
   L-aspartate(1-) + GTP + IMP → N6-(1,2-Dicarboxyethyl)-AMP + GDP + 2 H+ + phosphate  (cytosol)
   Genes: g.241841.CDS.1048

12. 3, 5-Bisphosphate Nucleotidase (BPNT), EC 3.1.3.7, 3.1.3.97
   H2O + adenosine 3,5-bismonophosphate(4-) → AMP + phosphate  (cytosol)
   Genes: unknown gene

13. ATPcytidine 5-Phosphotransferase (CYTDK1), EC 2.7.1.213, 2.7.1.48
   ATP + Cytidine → ADP + CMP + H+  (cytosol)
   Genes: g.241841.CDS.186

14. cytidine kinase (GTP) (CYTDK2), EC 2.7.1.213, 2.7.1.48
   Cytidine + GTP → CMP + GDP + H+  (cytosol)
   Genes: g.241841.CDS.186

15. Cytidylate Kinase (CMP) (CYTK1), EC 2.7.4.14, 2.7.4.25
   ATP + CMP ⇌ ADP + CDP  (cytosol)
   Genes: g.241841.CDS.769

16. Nucleoside-Diphosphate Kinase (ATP:CDP) (NDPK3), EC 2.7.4.6
   ATP + CDP ⇌ ADP + CTP  (cytosol)
   Genes: g.241841.CDS.1459

17. Ribonucleoside-Diphosphate Reductase (CDP) (RNDR3), EC 1.17.4.1
   CDP + Reduced thioredoxin → dCDP + H2O + Oxidized thioredoxin  (cytosol)
   Genes: g.241841.CDS.314 and g.241841.CDS.381 and g.241841.CDS.951

18. Deoxyuridine Kinase (ATP:Deoxyuridine) (DURIK1), EC 2.7.1.145, 2.7.1.21
   ATP + Deoxyuridine → ADP + dUMP + H+  (cytosol)
   Genes: g.241841.CDS.971

19. Thymidylate Synthase (TMDS), EC 2.1.1.45
   dUMP + 5,10-Methylenetetrahydrofolate → 7,8-Dihydrofolate + dTMP  (cytosol)
   Genes: g.241841.CDS.476

20. DTMP Kinase (DTMPK), EC 2.7.4.12, 2.7.4.13, 2.7.4.9
   ATP + dTMP → ADP + dTDP  (cytosol)
   Genes: g.241841.CDS.368

21. Nucleoside-Diphosphate Kinase (ATP:dTDP) (NDPK4), EC 2.7.4.6
   ATP + dTDP ⇌ ADP + dTTP  (cytosol)
   Genes: g.241841.CDS.1459

22. Nucleoside triphosphate pyrophosphorylase (dttp) (NTPP7), EC 3.6.1.19, 3.6.1.9
   dTTP + H2O → dTMP + H+ + Diphosphate  (cytosol)

23. ATP:dUMP Phosphotransferase (URIDK3)
   ATP + dUMP ⇌ ADP + dUDP  (cytosol)
   Genes: g.241841.CDS.1265 or g.241841.CDS.1428

24. Nucleoside-Diphosphate Kinase (ATP:dUDP) (NDPK6), EC 2.7.4.6
   ATP + dUDP ⇌ ADP + dUTP  (cytosol)
   Genes: g.241841.CDS.1459

25. IMP Dehydrogenase (IMPD), EC 1.1.1.205
   H2O + IMP + NAD+ → H+ + NADH + Xanthosine 5-phosphate  (cytosol)
   Genes: g.241841.CDS.407 or g.241841.CDS.883

26. GMP Synthase (GMPS2), EC 6.3.5.2
   ATP + L-glutamine + H2O + Xanthosine 5-phosphate → AMP + L-glutamate(1-) + GMP + 2 H+ + Diphosphate  (cytosol)
   Genes: g.241841.CDS.761

27. Guanylate Kinase (GMP:ATP) (GK1), EC 2.7.4.8
   ATP + GMP ⇌ ADP + GDP  (cytosol)
   Genes: (g.241841.CDS.1428 or g.241841.CDS.1265) or (g.241841.CDS.1265 or g.241841.CDS.1428)

28. guanylate kinase (GMPdATP) (GK2), EC 2.7.4.8
   dATP + GMP ⇌ dADP + GDP  (cytosol)
   Genes: g.241841.CDS.1428 or g.241841.CDS.1265

29. Nucleoside-Diphosphate Kinase (ATP:dADP) (NDPK8), EC 2.7.4.6
   ATP + dADP ⇌ ADP + dATP  (cytosol)
   Genes: g.241841.CDS.1459

30. ATP:AMP Phosphotransferase Ec:2.7.4.11 (r0345)
   ATP + dAMP(2-) ⇌ ADP + dADP  (cytosol)
   Genes: g.241841.CDS.514

31. 5-Nucleotidase (GMP) (NTD9), EC 3.1.3.5
   GMP + H2O → Guanosine + phosphate  (cytosol)

32. Guanosine ribohydrolase (GNNUC), EC 3.2.2.1, 3.2.2.8
   Guanosine + H2O → Guanine + D-ribose  (cytosol)
   Genes: g.241841.CDS.1155 or g.241841.CDS.1273

33. 5-Nucleotidase (XMP) (NTD10), EC 3.1.3.5
   H2O + Xanthosine 5-phosphate → phosphate + xanthosine  (cytosol)

34. Purine-Nucleoside Phosphorylase (Xanthosine) (PUNP7), EC 2.4.2.-, 2.4.2.1
   phosphate + xanthosine ⇌ alpha-D-Ribose 1-phosphate + Xanthine  (cytosol)
   Genes: g.241841.CDS.609

35. Xanthosine hydrolase (XTSNH), EC 3.2.2.1
   H2O + xanthosine → D-ribose + Xanthine  (cytosol)
   Genes: g.241841.CDS.1273 or g.241841.CDS.1155

36. Inosine hydrolase (INSH), EC 3.2.2.1, 3.2.2.2, 3.2.2.8
   H2O + Inosine → Hypoxanthine + D-ribose  (cytosol)
   Genes: g.241841.CDS.1155 or g.241841.CDS.1273

37. Nucleoside-Diphosphate Kinase (ATP:GDP) (NDPK1), EC 2.7.4.6
   ATP + GDP ⇌ ADP + GTP  (cytosol)
   Genes: g.241841.CDS.1459

38. Nucleoside-Diphosphate Kinase (ATP:UDP) (NDPK2), EC 2.7.4.6
   ATP + UDP ⇌ ADP + UTP  (cytosol)
   Genes: g.241841.CDS.1459

39. CTP Synthase (NH3) (CTPS1), EC 6.3.4.2
   ATP + Ammonium + UTP → ADP + CTP + 2 H+ + phosphate  (cytosol)
   Genes: g.241841.CDS.87 or g.241841.CDS.432

40. UTPcytidine 5-phosphotransferase (CYTDK4)
   Cytidine + UTP → CMP + H+ + UDP  (cytosol)
   Genes: g.241841.CDS.186

41. 5-Nucleotidase (AMP) (NTD7), EC 3.1.3.5
   AMP + H2O → Adenosine + phosphate  (cytosol)

42. Adenosine Kinase (ADNK1), EC 2.7.1.20, 2.7.1.74
   Adenosine + ATP → ADP + AMP + H+  (cytosol)
   Genes: g.241841.CDS.1628

43. Ribonucleoside-Diphosphate Reductase (ADP) (RNDR1), EC 1.17.4.1
   ADP + Reduced thioredoxin → dADP + H2O + Oxidized thioredoxin  (cytosol)
   Genes: g.241841.CDS.314 and g.241841.CDS.381 and g.241841.CDS.951

44. Ribonucleoside-Diphosphate Reductase (GDP) (RNDR2), EC 1.17.4.1
   GDP + Reduced thioredoxin → dGDP + H2O + Oxidized thioredoxin  (cytosol)
   Genes: g.241841.CDS.381 and g.241841.CDS.314 and g.241841.CDS.951

45. Deoxyguanylate Kinase (dGMP:ATP) (DGK1), EC 2.7.4.12, 2.7.4.13, 2.7.4.8
   ATP + dGMP ⇌ ADP + dGDP  (cytosol)
   Genes: (g.241841.CDS.1265 or g.241841.CDS.1428) or (g.241841.CDS.1265 or g.241841.CDS.1428)

46. Nucleoside-Diphosphate Kinase (ATP:dGDP) (NDPK5), EC 2.7.4.6
   ATP + dGDP ⇌ ADP + dGTP  (cytosol)
   Genes: g.241841.CDS.1459

47. Nucleoside triphosphate tripolyhydrolase (NTPTP1), EC 3.1.5.1
   dGTP + H2O → Deoxyguanosine + triphosphate(5-)  (cytosol)
   Genes: g.241841.CDS.128

48. ATP:Deoxyguanosine 5-Phosphotransferase (r0456)
   ATP + Deoxyguanosine → ADP + dGMP + H+  (cytosol)
   Genes: ((g.241841.CDS.493 or g.241841.CDS.800) and (g.241841.CDS.800 or g.241841.CDS.493)) or (g.241841.CDS.800 or g.241841.CDS.493)

49. 5-Nucleotidase (dGMP) (NTD8), EC 3.1.3.5, 3.1.3.89
   dGMP + H2O → Deoxyguanosine + phosphate  (cytosol)

50. adenylate kinase (Inorganic triphosphate) (ADK2), EC 2.7.4.3
   AMP + triphosphate(5-) ⇌ ADP + Diphosphate  (cytosol)
   Genes: g.241841.CDS.514

51. Ribonucleoside-Diphosphate Reductase (UDP) (RNDR4), EC 1.17.4.1
   Reduced thioredoxin + UDP → dUDP + H2O + Oxidized thioredoxin  (cytosol)
   Genes: g.241841.CDS.314 and g.241841.CDS.381 and g.241841.CDS.951

52. Thymidine Kinase (ATP:Thymidine) (TMDK1), EC 2.7.1.145, 2.7.1.21
   ATP + Thymidine → ADP + dTMP + H+  (cytosol)
   Genes: g.241841.CDS.971

53. UMP Kinase (UMPK), EC 2.7.4.14, 2.7.4.22, 2.7.4.4
   ATP + UMP ⇌ ADP + UDP  (cytosol)
   Genes: g.241841.CDS.514 or (g.241841.CDS.1265 or g.241841.CDS.1428)

54. ITPcytidine 5-phosphotransferase (CYTDK3)
   Cytidine + ITP(3-) → CMP + H+ + IDP(3-)  (cytosol)
   Genes: g.241841.CDS.769

55. Nucleoside-Diphosphate Kinase (ATP:IDP) (NDPK9), EC 2.7.4.6
   ATP + IDP(3-) ⇌ ADP + ITP(3-)  (cytosol)
   Genes: g.241841.CDS.1459

56. Deoxyadenosine Kinase (DADNK), EC 2.7.1.145, 2.7.1.74, 2.7.1.76
   ATP + 2-deoxyadenosine → ADP + dAMP(2-) + H+  (cytosol)
   Genes: (g.241841.CDS.493 or g.241841.CDS.800) and (g.241841.CDS.800 or g.241841.CDS.493)

57. 5-Nucleotidase (dAMP) (NTD6), EC 3.1.3.5, 3.1.3.89
   dAMP(2-) + H2O → 2-deoxyadenosine + phosphate  (cytosol)

Genes: g.241841.CDS.1397, g.241841.CDS.992, g.241841.CDS.514, g.241841.CDS.1628, g.241841.CDS.685, g.241841.CDS.1048, g.241841.CDS.87, g.241841.CDS.432, g.241841.CDS.186, g.241841.CDS.769, g.241841.CDS.493, g.241841.CDS.800, g.241841.CDS.1265, g.241841.CDS.1428, g.241841.CDS.368, g.241841.CDS.971, g.241841.CDS.761, g.241841.CDS.1155, g.241841.CDS.1273, g.241841.CDS.407, g.241841.CDS.883, g.241841.CDS.1459, g.241841.CDS.128, g.241841.CDS.609, g.241841.CDS.314, g.241841.CDS.381, g.241841.CDS.951, g.241841.CDS.476